Valine, leucine, and isoleucine metabolism in an organism or community that the file does not name
Subsystem of gapfilled (petemeng/metagenomics-best-practices), a genome-scale metabolic model of an organism or community that the file does not name. It holds 13 reactions and 10 genes.
The model file names no subsystems; reactions are grouped by the subsystem or pathway that their identifiers have in BiGG, VMH, KEGG or MetaCyc, so a group may be only a fragment of its pathway.

reaction | equation | compartment | EC | gene rule | PMID
3-isopropylmalate dehydrogenase | 3-Carboxy-2-hydroxy-4-methylpentanoate + NAD+ -> 3-Carboxy-4-methyl-2-oxopentanoate + H+ + NADH | cytosol | 1.1.1.85 | SGB_008__k141_55538_5 | -
2-Oxo-4-methyl-3-carboxypentanoate decarboxylation | 3-Carboxy-4-methyl-2-oxopentanoate + H+ -> 4-Methyl-2-oxopentanoate + CO2 | cytosol | 1.1.1.85 | SGB_008__k141_55538_5 (can also be spontaneous) | -
L leucine dehydrogenase | H2O + L-Leucine + NAD+ <-> 4-Methyl-2-oxopentanoate + H+ + NADH + Ammonium | cytosol | 1.4.1.9 | - | -
3-isopropylmalate dehydratase | 3-Carboxy-2-hydroxy-4-methylpentanoate <-> 2-Isopropylmaleate + H2O | cytosol | 4.2.1.33 | SGB_008__k141_4687_1 or SGB_008__k141_56137_1 or (SGB_008__k141_4687_1 and SGB_008__k141_55658_7) or (SGB_008__k141_56137_1 and SGB_008__k141_5740_3) | -
2-isopropylmalate hydratase | 2-Isopropylmaleate + H2O <-> 3-Carboxy-3-hydroxy-4-methylpentanoate | cytosol | 4.2.1.33 | SGB_008__k141_4687_1 or SGB_008__k141_56137_1 or (SGB_008__k141_4687_1 and SGB_008__k141_55658_7) or (SGB_008__k141_56137_1 and SGB_008__k141_5740_3) | -
2-isopropylmalate synthase | 3-Methyl-2-oxobutanoate + Acetyl-CoA + H2O -> 3-Carboxy-3-hydroxy-4-methylpentanoate + CoA + H+ | cytosol | 2.3.3.13 | SGB_008__k141_43598_3 or SGB_008__k141_5488_4 | -
Isovaleryl CoA synthetase | 3-Methylbutanoic acid + ATP + CoA -> AMP + Isovaleryl-CoA + Diphosphate | cytosol | - | - | -
Ketol-acid reductoisomerase (2,3-dihydroxy-3-methylbutanoate) | (R)-2,3-Dihydroxy-3-methylbutanoate + NADP+ <-> (S)-2-Acetolactate + H+ + NADPH | cytosol | 1.1.1.383, 1.1.1.86 | SGB_008__k141_1683_2 | -
Valine-pyruvate aminotransferase | 3-Methyl-2-oxobutanoate + L-Alanine <-> Pyruvate + L-Valine | cytosol | 2.6.1.66 | SGB_008__k141_14591_4 | -
2-aceto-2-hydroxybutanoate synthase | 2-Oxobutanoate + H+ + Pyruvate -> (S)-2-Aceto-2-hydroxybutanoate + CO2 | cytosol | 2.2.1.6 | SGB_008__k141_25092_3 | -
Ketol-acid reductoisomerase (2-Acetolactate) | (S)-2-Aceto-2-hydroxybutanoate + H+ + NADPH <-> (R)-2,3-Dihydroxy-3-methylpentanoate + NADP+ | cytosol | 1.1.1.86 | SGB_008__k141_1683_2 | -
Dihydroxy-acid dehydratase (2,3-dihydroxy-3-methylpentanoate) | (R)-2,3-Dihydroxy-3-methylpentanoate -> (S)-3-Methyl-2-oxopentanoate + H2O | cytosol | 4.2.1.9 | - | -
Acetolactate synthase | H+ + 2 Pyruvate -> (S)-2-Acetolactate + CO2 | cytosol | 2.2.1.6 | SGB_008__k141_25092_3 | -